L-phenylalanine biosynthesis I in an organism or community that the file does not name
Subsystem of SRR22360819_bin.13 (ParkinsonLab/Chicken_microbiome), a genome-scale metabolic model of an organism or community that the file does not name. It holds 3 reactions and 2 genes.

- 2-Oxoglutarate + L-Tryptophan <=> L-Glutamate + Indolepyruvate in the cytosol. L-Tryptophan:2-oxoglutarate aminotransferase (EC 2.6.1.1, 2.6.1.57, 2.6.1.27), encoded by k141_131789_1378_2529 or k141_174212_25976_24801.
- 2-Oxoglutarate + L-Phenylalanine <=> L-Glutamate + Phenylpyruvate in the cytosol. L-Phenylalanine:2-oxoglutarate aminotransferase (EC 2.6.1.1, 2.6.1.57, 2.6.1.27), encoded by k141_131789_1378_2529 or k141_174212_25976_24801.
- 2-Oxoglutarate + 5-Hydroxy-L-tryptophan <=> L-Glutamate + 5-Hydroxyindolepyruvate in the cytosol. 5-Hydroxy-L-tryptophan:2-oxoglutarate aminotransferase (EC 2.6.1.1, 2.6.1.57, 2.6.1.27), encoded by k141_131789_1378_2529 or k141_174212_25976_24801.

Genes: k141_131789_1378_2529, k141_174212_25976_24801